Reactions with no subsystem in Nitratiruptor sp. (strain SB155-2) (part 1 of 4)
Subsystem of Path2Models BMID000000140801, a genome-scale metabolic model of Nitratiruptor sp. (strain SB155-2). It holds 518 reactions and 294 genes.

reaction | equation | compartment | EC | gene rule | PMID
MNXR30608_i: citrate hydroxymutase | isocitrate(3-) <=> citrate | intracellular | 4.2.1.3 | NIS_0828 | -
MNXR1171_i: citrate oxaloacetate-lyase (forming acetate from the pro-S carboxymethyl group of citrate) | citrate <=> acetate + oxaloacetate | intracellular | 4.1.3.6 | NIS_0713 or NIS_0652 or NIS_0653 or MetaCyc_GHA5_746_MONOMER | -
MNXR15807_i: O3-acetyl-L-serine:thiosulfate 2-amino-2-carboxyethyltransferase (reducing, L-cysteine-forming) | H(+) + thioredoxin + trioxidosulfanidosulfate(1-) + O-acetyl-L-serine zwitterion <=> thioredoxin disulfide + acetate + L-cysteine zwitterion + HSO(3)(-) | intracellular | 2.5.1.47, 2.5.1.49, 4.2.99.8 | NIS_1469 or NIS_1278 or NIS_1279 | -
MNXR20229_i | citrate + a [citrate-lyase] (acetyl form) <=> a [citrate-lyase] (citryl form) + acetate | intracellular | 2.8.3.10 | MetaCyc_GHA5_746_MONOMER | -
MNXR20228_i | oxaloacetate + a [citrate-lyase] (acetyl form) <=> a [citrate-lyase] (citryl form) | intracellular | 4.1.3.34 | MetaCyc_GHA5_746_MONOMER | -
MNXR20224_i | acetate + ATP + a [citrate-lyase] (thiol form) <=> diphosphate(3-) + AMP + a [citrate-lyase] (acetyl form) | intracellular | 6.2.1.22 | - | -
MNXR19391_i | S-acetylphosphopantotheine(2-) + a [citrate-lyase] (thiol form) <=> D-pantetheine 4'-phosphate + a [citrate-lyase] (acetyl form) | intracellular | 2.3.1.49 | - | -
MNXR20227_i | 6 H2O + a [citrate-lyase] (acetyl form) <=> 6 acetate + a [citrate-lyase] (thiol form) | intracellular | 3.1.2.16 | - | -
MNXR585_i: O-acetyl-L-homoserine:methanethiol 3-amino-3-carboxypropyltransferase | H(+) + acetate + L-methionine zwitterion <=> methanethiol + O-acetyl-L-homoserine zwitterion | intracellular | 2.5.1.49, 4.2.99.10 | MetaCyc_GHA5_1318_MONOMER or MetaCyc_GHA5_1319_MONOMER | -
RXN-14007 | 1-methylthio-xylulose 5-phosphate: C6H11O7PS + 2 H(+) <=> 1-deoxy-D-xylulose 5-phosphate(2-) + methanethiol | intracellular | - | - | -
MNXR17318_i: R07464 | 4-methyl-5-(2-phosphonatooxyethyl)thiazole(2-) <=> C15815 + 1-deoxy-D-xylulose 5-phosphate(2-) + L-tyrosine zwitterion | intracellular | - | NIS_0174 | -
MNXR17319_i: R07465 | 2-iminoacetate + C15815 + L-tyrosine zwitterion <=> 4-methyl-5-(2-phosphonatooxyethyl)thiazole(2-) | intracellular | - | NIS_0174 | -
MNXR24802_i | 2-iminoacetate + 1-deoxy-D-xylulose 5-phosphate(2-) + a thiocarboxy-adenylated-[ThiS-Protein] <=> a ThiS sulfur-carrier protein + 2 H2O + (R,Z)- 2-(2-carboxy-4-methylthiazol-5(2H)-ylidene)ethyl phosphate | intracellular | 2.8.1.10 | MetaCyc_GHA5_180_MONOMER | -
MNXR24017_i | diphosphate(3-) + a carboxy-adenylated-[ThiS sulfur-carrier protein] <=> a ThiS sulfur-carrier protein + ATP | intracellular | 2.7.7.73 | - | -
MNXR62641_i | 2 H(+) + 2-Methyl-4-amino-5-hydroxymethylpyrimidine diphosphate + (R,Z)- 2-(2-carboxy-4-methylthiazol-5(2H)-ylidene)ethyl phosphate <=> diphosphate(3-) + CO(2) + thiamine(1+) monophosphate(2-) | intracellular | 2.5.1.3 | MetaCyc_GHA5_893_MONOMER or MetaCyc_GHA5_1236_MONOMER | -
MNXR4132_i: pyruvate:NAD+ 2-oxidoreductase (CoA-acetylating) | CoA + pyruvate + NAD(+) <=> NADH(2-) + CO(2) + acetyl-CoA(4-) | intracellular | 1.2.1.-, 1.2.1.51, 1.2.4.1, 1.8.1.4, 2.3.1.12 | NIS_0931 or NIS_0932 or NIS_0933 or NIS_0934 or NIS_1602 or NIS_1603 or NIS_1604 or NIS_1605 or MetaCyc_GHA5_970_MONOMER | -
MNXR48676_i: Acetyl-CoA:carbon-dioxide ligase (ADP-forming) | acetyl-CoA(4-) + Carboxybiotin-carboxyl-carrier protein <=> malonyl-CoA(5-) + Holo-[carboxylase] | intracellular | 6.4.1.2 | NIS_0316 or NIS_1198 or NIS_1644 or NIS_1645 | -
MNXR48675_i: biotin-carboxyl-carrier-protein:carbon-dioxide ligase (ADP-forming) | ATP + bicarbonate + Holo-[carboxylase] <=> Carboxybiotin-carboxyl-carrier protein + ADP + phosphate | intracellular | 6.3.4.14 | NIS_1644 or NIS_0316 or NIS_1198 or NIS_1645 | -
MNXR24111_i | CoA + a [pyruvate dehydrogenase E2 protein] N6-S-acetyldihydrolipoyl-L-lysine <=> a [pyruvate dehydrogenase E2 protein] N6-dihydrolipoyl-L-lysine + acetyl-CoA(4-) | intracellular | 2.3.1.12 | - | -
MNXR24110_i | H(+) + NADH(2-) + a [pyruvate dehydrogenase E2 protein] N6-lipoyl-L-lysine <=> a [pyruvate dehydrogenase E2 protein] N6-dihydrolipoyl-L-lysine + NAD(+) | intracellular | 1.8.1.4 | - | -
MNXR595_i: 2-Oxoglutarate dehydrogenase complex | CoA + 2-oxoglutarate + NAD(+) <=> NADH(2-) + CO(2) + succinyl-CoA(5-) | intracellular | 1.2.1.52, 1.2.4.2, 1.8.1.4, 2.3.1.61 | NIS_0841 or NIS_0842 or NIS_0843 or NIS_0844 or NIS_0931 | -
MNXR48458_i: 2-oxoglutarate:[dihydrolipoyllysine-residue succinyltransferase]-lipoyllysine 2-oxidoreductase (decarboxylating, acceptor-succinylating) | 2 H(+) + 2-oxoglutarate + Enzyme N6-(lipoyl)lysine <=> CO(2) + [Dihydrolipoyllysine-residue succinyltransferase] S-succinyldihydrolipoyllysine | intracellular | 1.2.4.2 | NIS_0841 or NIS_0842 or NIS_0843 or NIS_0844 or NIS_0931 | -
MNXR55423_i: R09094 | H(+) + formate <=> CO(2) + H2 | intracellular | - | NIS_0293 or NIS_1552 or MetaCyc_GHA5_1480_MONOMER | -
MNXR5662_i: RXN-13158.c | NAD(+) + (2R,3S)-3-isopropylmalate(2-) <=> NADH(2-) + CO(2) + 4-methyl-2-oxopentanoate | intracellular | 1.1.1.85 | NIS_0727 or MetaCyc_GHA5_762_MONOMER | -
MNXR16307_i: 4-(phosphonooxy)threonine:NAD oxidoreductase | NADH(2-) + 3-ammonio-2-oxopropyl phosphate(1-) + CO(2) <=> 4-(phosphonooxy)-L-threonine + NAD(+) | intracellular | 1.1.1.262 | MetaCyc_GHA5_1126_MONOMER | -
MNXR2968_i: L-Histidinol:NAD+ oxidoreductase | 3 H(+) + 2 NADH(2-) + L-histidine zwitterion <=> L-histidinol(1+) + H2O + 2 NAD(+) | intracellular | 1.1.1.23 | NIS_0566 or MetaCyc_GHA5_594_MONOMER | -
MNXR61938_i | DNA + NAD(+) + (deoxynucleotides)(m) <=> AMP + beta-nicotinamide D-ribonucleotide + (deoxynucleotides)(m) | intracellular | 6.5.1.2 | MetaCyc_GHA5_1172_MONOMER | -
MNXR20704_i | H2O + octanal + NAD(+) <=> 2 H(+) + NADH(2-) + octanoate | intracellular | 1.2.1.3 | MetaCyc_GHA5_1586_MONOMER | -
MNXR55548_i: Dihydrolipoamide:NAD+ oxidoreductase | H(+) + NADH(2-) + lipoamide <=> (R)-dihydrolipoamide + NAD(+) | intracellular | 1.8.1.4 | MetaCyc_GHA5_970_MONOMER | -
MNXR61473_i | H(+) + NADH(2-) + a [lipoyl-carrier protein] N6-lipoyl-L-lysine <=> a [lipoyl-carrier protein] N6-dihydrolipoyl-L-lysine + NAD(+) | intracellular | 1.8.1.4 | MetaCyc_GHA5_970_MONOMER | -
MNXR22345_i | H(+) + NADH(2-) + 3-[(3aS,4S,5R,7aS)-5-hydroxy-7a-methyl-1-oxo-octahydro-1H-inden-4-yl]-3-oxopropanoyl-CoA <=> NAD(+) + 3-[(3aS,4S,5R,7aS)-5-hydroxy-7a-methyl-1-oxo-octahydro-1H-inden-4-yl]-3-hydroxypropanoyl-CoA | intracellular | 1.1.1.35 | - | -
MNXR22344_i | H2O + (2E)-3-[(3aS,4S,5R,7aS)-5-hydroxy-7a-methyl-1-oxo-octahydro-1H-inden-4-yl]prop-2-enoyl-CoA <=> 3-[(3aS,4S,5R,7aS)-5-hydroxy-7a-methyl-1-oxo-octahydro-1H-inden-4-yl]-3-hydroxypropanoyl-CoA | intracellular | 4.2.1.- | - | -
MNXR23378_i | H(+) + NADH(2-) + a [glycine-cleavage complex H protein] N6-lipoyl-L-lysine <=> a [glycine-cleavage complex H protein] N6-dihydrolipoyl-L-lysine + NAD(+) | intracellular | 1.8.1.4 | - | -
MNXR20390_i | a [glycine-cleavage complex H protein] N6-aminomethyldihydrolipoyl-L-lysine + (6S)-5,6,7,8-tetrahydrofolate <=> a [glycine-cleavage complex H protein] N6-dihydrolipoyl-L-lysine + NH4(+) + (6R)-5,10-methylenetetrahydrofolate | intracellular | 2.1.2.10 | - | -
MNXR37222_i | 4 H(+) + H2O + 4 porphobilinogen(1-) <=> 4 H(+) + 4 NH4(+) + hydroxymethylbilane | intracellular | 2.5.1.61 | MetaCyc_GHA5_1059_MONOMER | -
MNXR32575_i | H2O + uroporphyrinogen III(8-) <=> hydroxymethylbilane | intracellular | 4.2.1.75 | MetaCyc_GHA5_1383_MONOMER | -
MNXR49349_i | H2O + a [protein]-L-arginine <=> NH4(+) + a [protein]-L-citrulline | intracellular | 3.5.3.15 | MetaCyc_GHA5_371_MONOMER | -
MNXR1067_i: R07641 | 2 H(+) + carbamoyl phosphate(2-) + 2 ADP + phosphate <=> NH4(+) + 2 ATP + bicarbonate | intracellular | 6.3.4.16, 6.3.5.5 | MetaCyc_GHA5_573_MONOMER or MetaCyc_GHA5_1668_MONOMER | -
MNXR6776_i | oxaloacetate + phosphate <=> bicarbonate + phosphoenolpyruvate | intracellular | 4.1.1.31 | - | -
MNXR20175_i | H(+) + a carboxylated-biotinylated [BCCP dimer] + ADP + phosphate <=> ATP + bicarbonate + a biotinylated [BCCP dimer] | intracellular | 6.3.4.14 | MetaCyc_GHA5_1689_MONOMER | -
MNXR61852_i | H(+) + ADP + phosphate + malonyl-CoA <=> acetyl-CoA(4-) + ATP + bicarbonate | intracellular | 6.4.1.2 | MetaCyc_GHA5_1690_MONOMER or MetaCyc_GHA5_336_MONOMER or MetaCyc_GHA5_1237_MONOMER | -
MNXR61851_i | CoA + acetoacetyl-CoA <=> 2 acetyl-CoA(4-) | intracellular | 2.3.1.9 | - | -
MNXR22346_i | H2O + 3-[(3aS,4S,5R,7aS)-5-hydroxy-7a-methyl-1-oxo-octahydro-1H-inden-4-yl]-3-oxopropanoyl-CoA <=> H(+) + 3-[(3aS,4S,5R,7aS)-5-hydroxy-7a-methyl-1-oxo-octahydro-1H-indene-4-carboxylate + acetyl-CoA(4-) | intracellular | 3.1.2.- | - | -
MNXR63875_i | a biotinylated [BCCP dimer] + malonyl-CoA <=> a carboxylated-biotinylated [BCCP dimer] + acetyl-CoA(4-) | intracellular | 6.4.1.2 | MetaCyc_GHA5_336_MONOMER or MetaCyc_GHA5_1237_MONOMER | -
MNXR22800_i | 2 a biotinylated [BCCP monomer] <=> a biotinylated [BCCP dimer] | intracellular | - | - | -
MNXR61178_i: ammonia monooxygenase | H2O + hydroxylamine + an oxidized electron acceptor <=> NH4(+) + AH2 + dioxygen | intracellular | 1.14.99.39 | - | -
MNXR56677_i: succinate:acceptor oxidoreductase | AH2 + fumarate(2-) <=> succinate(2-) + an oxidized electron acceptor | intracellular | 1.3.99.1 | NIS_0688 or NIS_0689 or NIS_0690 or MetaCyc_GHA5_6_MONOMER or MetaCyc_GHA5_10_MONOMER or MetaCyc_GHA5_721_MONOMER or MetaCyc_GHA5_722_MONOMER or MetaCyc_GHA5_723_MONOMER | -
MNXR57578_i | 2 H(+) + 2-iminoacetate + 5'-deoxyadenosine + L-methionine zwitterion + 4-methylphenol + an oxidized electron acceptor <=> S-adenosyl-L-methionine + AH2 + L-tyrosine zwitterion | intracellular | 4.1.99.19 | - | -
MNXR62680_i | AH2 + (2E)-3-[(3aS,4S,5R,7aS)-5-hydroxy-7a-methyl-1-oxo-octahydro-1H-inden-4-yl]prop-2-enoyl-CoA <=> 5-hydroxy-3-[(3aS,4S,5R,7aS)-7a-methyl-1,5-dioxo-octahydro-1H-inden-4-yl]propanoyl-CoA + an oxidized electron acceptor | intracellular | 1.3.99.- | - | -
MNXR22342_i | H(+) + NADPH + 3-[(3aS,4S,7aS)-7a-methyl-1,5-dioxo-octahydro-1H-inden-4-yl]propanoyl-CoA <=> 5-hydroxy-3-[(3aS,4S,5R,7aS)-7a-methyl-1,5-dioxo-octahydro-1H-inden-4-yl]propanoyl-CoA + NADP(+) | intracellular | 1.1.1.145 | - | -
RXN-14014 | (4S)-4-hydroxy-2,3,4,5-tetrahydro-(2S)-dipicolinate + NADPH + H(+) <=> (S)-2,3,4,5-tetrahydrodipicolinate(2-) + NADP(+) + H2O | intracellular | - | MetaCyc_GHA5_1593_MONOMER | -
MNXR62516_i | H(+) + H(+) + apo-4'-lycopenoate + NADPH <=> apo-4'-lycopenal + H2O + NADP(+) | intracellular | 1.2.1.- | MetaCyc_GHA5_1586_MONOMER | -
MNXR7442_i: protein-dithiol:NADP+ oxidoreductase | H(+) + [protein]-disulfide + NADPH <=> [protein]-dithiol + NADP(+) | intracellular | 1.8.1.8 | MetaCyc_GHA5_1155_MONOMER | -
MNXR7114_i: aldehyde:NADP+ oxidoreductase | H2O + aldehyde + NADP(+) <=> 2 H(+) + NADPH + fatty acid anion | intracellular | 1.2.1.4, 1.2.1.5 | MetaCyc_GHA5_1586_MONOMER | -
MNXR54127_i: N-Acyl-L-aspartate amidohydrolase | H2O + N-acyl-L-aspartic acid <=> L-aspartate(1-) + fatty acid anion | intracellular | 3.5.1.15 | MetaCyc_GHA5_926_MONOMER | -
MNXR61872_i | H2O + an N-acylated aliphatic-L-amino acid <=> fatty acid anion + an aliphatic L-amino acid | intracellular | 3.5.1.14 | MetaCyc_GHA5_1816_MONOMER | -
MNXR20784_i | H(+) + canavaninosuccinate + diphosphate(3-) + AMP <=> O-ureidohomoserine + ATP + L-aspartate(1-) | intracellular | 6.3.4.5 | MetaCyc_GHA5_1037_MONOMER | -
RXN-14023 | glycolaldehyde + H(+) + NADPH <=> ethylene glycol + NADP(+) | intracellular | - | MetaCyc_GHA5_1586_MONOMER | -
MNXR2261_i: reduced-riboflavin:NADP+ oxidoreductase | 2 H(+) + riboflavin + NADPH <=> H(+) + reduced riboflavin + NADP(+) | intracellular | 1.5.1.30, 1.5.1.41 | MetaCyc_GHA5_1902_MONOMER | -
MNXR21508_i | H(+) + an enoylglutaryl-[acp] methyl ester + NADPH <=> a glutaryl-[acp] methyl ester + NADP(+) | intracellular | 1.3.1.10 | - | -
MNXR37413_i | a 3-oxo-pimelyl-[acp] methyl ester + CO(2) + holo-[acyl-carrier protein] <=> a glutaryl-[acp] methyl ester + a malonyl-[acp] | intracellular | 2.3.1.41 | MetaCyc_GHA5_335_MONOMER or MetaCyc_GHA5_419_MONOMER | -
MNXR62388_i | a 3-oxo-glutaryl-[acp] methyl ester + CoA + CO(2) <=> a malonyl-[acp] + malonyl-CoA methyl ester | intracellular | 2.3.1.180 | - | -
MNXR36778_i | a 3-oxo-cis-vaccenoyl-[acp] + CO(2) + holo-[acyl-carrier protein] <=> a palmitoleoyl-[acp] + a malonyl-[acp] | intracellular | 2.3.1.179 | - | -
MNXR37888_i | H2O + a palmitoleoyl-[acp] <=> H(+) + holo-[acyl-carrier protein] + palmitoleate | intracellular | 3.1.2.14 | - | -
MNXR63989_i | an octanoyl-[acp] + lipoylprotein <=> a [lipoyl-carrier protein] N6-octanoyl-L-lysine + holo-[acyl-carrier protein] | intracellular | 2.3.1.181 | MetaCyc_GHA5_965_MONOMER | -
MNXR63990_i | 2 5'-deoxyadenosine + 2 L-methionine zwitterion + a [lipoyl-carrier protein] N6-lipoyl-L-lysine <=> 2 S-adenosyl-L-methionine + a [lipoyl-carrier protein] N6-octanoyl-L-lysine + 2 hydrogen sulfide | intracellular | 2.8.1.8 | MetaCyc_GHA5_964_MONOMER | -
MNXR63877_i | ATP + octanoate + lipoylprotein <=> diphosphate(3-) + AMP + a [lipoyl-carrier protein] N6-octanoyl-L-lysine | intracellular | - | - | -
MNXR64146_i | diphosphate(3-) + AMP + a (R)-2-hydroxy straight chain 2,3,4-saturated fatty acyl CoA <=> CoA + ATP + a (R)-2-hydroxy straight chain 2,3,4-saturated fatty acid | intracellular | 6.2.1.- | - | -
MNXR4373_i: diphosphate phosphohydrolase | H(+) + 2 phosphate <=> diphosphate(3-) + H2O | intracellular | 3.6.1.1 | MetaCyc_GHA5_803_MONOMER | -
MNXR63945_i | H(+) + diphosphate(3-) + GTP <=> H(+) + guanosine 3'-diphosphate 5'-triphosphate + H2O | intracellular | 3.1.7.2 | MetaCyc_GHA5_797_MONOMER | -
MNXR14612_i | diphosphate(3-) + RNA <=> RNA + ribonucleoside triphosphate | intracellular | 2.7.7.48, 2.7.7.6 | MetaCyc_GHA5_763_MONOMER or MetaCyc_GHA5_261_MONOMER or MetaCyc_GHA5_285_MONOMER or MetaCyc_GHA5_286_MONOMER or MetaCyc_GHA5_796_MONOMER | -
MNXR17217_i | RNA + ribonucleoside diphosphate <=> RNA + phosphate | intracellular | 2.7.7.56, 2.7.7.8 | MetaCyc_GHA5_1378_MONOMER | -
MNXR61660_i | RNA + H2O <=> a 3' phosphooligonucleotide + nucleoside 3'-phosphate | intracellular | 3.1.27.1, 3.1.27.5 | MetaCyc_GHA5_1201_MONOMER or MetaCyc_GHA5_1590_MONOMER | -
MNXR7456_i: 2'-Deoxyribonucleoside triphosphate:oxydized-thioredoxin 2'-oxidoreductase | thioredoxin + ribonucleoside triphosphate <=> thioredoxin disulfide + H2O + 2'-deoxyribonucleoside triphosphate | intracellular | 1.17.4.2 | MetaCyc_GHA5_1819_MONOMER | -
MNXR59141_i: Deoxynucleoside triphosphate:DNA deoxynucleotidyltransferase | 2'-deoxyribonucleoside triphosphate + DNA <=> diphosphate(3-) + DNA | intracellular | 2.7.7.31, 2.7.7.49, 2.7.7.7 | MetaCyc_GHA5_342_MONOMER or MetaCyc_GHA5_1202_MONOMER or MetaCyc_GHA5_2_MONOMER or MetaCyc_GHA5_297_MONOMER or MetaCyc_GHA5_550_MONOMER or MetaCyc_GHA5_711_MONOMER or MetaCyc_GHA5_1177_MONOMER or MetaCyc_GHA5_1227_MONOMER or MetaCyc_GHA5_1502_MONOMER | -
MNXR36846_i | DNA <=> DNA + a nucleoside monophosphate | intracellular | 3.1.11.2 | MetaCyc_GHA5_1187_MONOMER | -
MNXR61655_i | H2O + a RNA-DNA hybrid <=> DNA + a nucleoside monophosphate | intracellular | 3.1.26.4 | MetaCyc_GHA5_226_MONOMER or MetaCyc_GHA5_230_MONOMER | -
MNXR37998_i | a tRNA precursor with a 5' extension and a long 3' trailer <=> a tRNA precursor with a 5' extension and a short 3' extension + a nucleoside monophosphate | intracellular | 3.1.13.1 | MetaCyc_GHA5_1201_MONOMER | -
MNXR24313_i | a polycistronic tRNA precursor <=> a tRNA precursor with a 5' extension and a short 3' extension + a polycistronic tRNA precursor | intracellular | 3.1.26.12 | MetaCyc_GHA5_1201_MONOMER | -
MNXR19665_i | a tRNA precursor with a 5' extension and a short 3' extension <=> a single-stranded RNA + a tRNA precursor with a short 3' extension | intracellular | 3.1.26.5 | MetaCyc_GHA5_918_MONOMER or MetaCyc_GHA5_1201_MONOMER | -
MNXR19663_i | RNase III mRNA processing substrate <=> RNase III processing product mRNA + 2 a single-stranded RNA | intracellular | 3.1.26.3 | MetaCyc_GHA5_1201_MONOMER or MetaCyc_GHA5_227_MONOMER | -
MNXR24321_i | RNase E mRNA processing substrate <=> RNase E processing product mRNA + a single-stranded RNA | intracellular | 3.1.26.12 | MetaCyc_GHA5_1201_MONOMER | -
MNXR19661_i | RNase E degradation substrate mRNA <=> a single-stranded RNA | intracellular | 3.1.26.12 | MetaCyc_GHA5_1201_MONOMER | -
MNXR24322_i | 5S rRNA + 2 a single-stranded RNA <=> 9S rRNA | intracellular | 3.1.26.12 | MetaCyc_GHA5_1201_MONOMER | -
MNXR24308_i | a tRNA precursor with a 5' extension <=> a single-stranded RNA + an uncharged tRNA | intracellular | 3.1.26.5 | MetaCyc_GHA5_1201_MONOMER | -
MNXR24323_i | RNase G degradation substrate mRNA <=> 2 a single-stranded RNA | intracellular | 3.1.26.12 | MetaCyc_GHA5_1201_MONOMER | -
MNXR38002_i | a tRNA precursor with a short 3' extension <=> an uncharged tRNA + a nucleoside monophosphate | intracellular | 3.1.13.5 | - | -
MNXR38000_i | ribonucleoside diphosphate + an uncharged tRNA <=> a tRNA precursor with a short 3' extension + phosphate | intracellular | 2.7.7.56 | - | -
MNXR36848_i | a nucleoside monophosphate <=> RNase II degradation substrate mRNA | intracellular | 3.1.13.1 | MetaCyc_GHA5_1201_MONOMER | -
MNXR38001_i | a tRNA precursor with a 5' extension and a short 3' extension <=> a tRNA precursor with a 5' extension + a nucleoside monophosphate | intracellular | 3.1.13.5 | - | -
MNXR37999_i | ribonucleoside diphosphate + a tRNA precursor with a 5' extension <=> a tRNA precursor with a 5' extension and a short 3' extension + phosphate | intracellular | 2.7.7.56 | - | -
MNXR37944_i | a tRNA precursor with a 5' extension and a long 3' trailer <=> a tRNA precursor with a 5' extension + a nucleoside monophosphate | intracellular | 3.1.13.1 | MetaCyc_GHA5_1201_MONOMER | -
MNXR61637_i | H2O + single-stranded DNA <=> a single-stranded oligodeoxyribonucleotide + a nucleoside monophosphate | intracellular | 3.1.11.6 | MetaCyc_GHA5_452_MONOMER or MetaCyc_GHA5_1315_MONOMER | -
MNXR24306_i | a polycistronic tRNA precursor <=> a polycistronic tRNA precursor + a tRNA precursor with a 5' extension and a long 3' trailer | intracellular | 3.1.26.12 | MetaCyc_GHA5_1201_MONOMER | -
MNXR36856_i | ATP + DNA <=> ADP + a double stranded DNA with 5'-terminal phosphate + phosphate | intracellular | 3.1.21.3 | MetaCyc_GHA5_1751_MONOMER | -
MNXR9544_i | diphosphate(3-) + precursor Z <=> GTP | intracellular | 4.1.99.18 | MetaCyc_GHA5_511_MONOMER | -
MNXR63392_i | Dimethylallyl diphosphate + 3-methyl-1-(2,4,6-trihydroxyphenyl)butan-1-one <=> H(+) + 4-prenylphlorisovalerophenone + diphosphate(3-) | intracellular | 2.5.1.- | MetaCyc_GHA5_322_MONOMER | -
MNXR63391_i | diphosphate(3-) + diprenylphlorisovalerophenone <=> 4-prenylphlorisovalerophenone + Dimethylallyl diphosphate | intracellular | 2.5.1.- | MetaCyc_GHA5_322_MONOMER | -
MNXR63394_i | diphosphate(3-) + diprenylphlorisobutyrophenone <=> 4-prenylphlorisobutyrophenone + Dimethylallyl diphosphate | intracellular | 2.5.1.- | MetaCyc_GHA5_322_MONOMER | -
MNXR63935_i | Dimethylallyl diphosphate + polynucleotide <=> diphosphate(3-) + a tRNA containing N6-dimethylallyladenosine | intracellular | 2.5.1.75 | MetaCyc_GHA5_321_MONOMER | -
MNXR55347_i | diphosphate(3-) + AMP + α-linolenoyl-CoA <=> CoA + ATP + alpha-linolenate | intracellular | 6.2.1.3 | MetaCyc_GHA5_563_MONOMER | -
MNXR61858_i | diphosphate(3-) + AMP + a 2,3,4-saturated fatty acyl CoA <=> CoA + ATP + a 2,3,4-saturated fatty acid | intracellular | 6.2.1.3 | MetaCyc_GHA5_563_MONOMER | -
MNXR64144_i | H2O + fatty aldehyde + NAD(+) <=> 2 H(+) + NADH(2-) + a 2,3,4-saturated fatty acid | intracellular | 1.2.1.- | - | -
MNXR22917_i | H(+) + NADH(2-) + a [2-oxoglutarate dehydrogenase E2 protein] N6-lipoyl-L-lysine <=> a [2-oxoglutarate dehydrogenase E2 protein] N6-dihydrolipoyl-L-lysine + NAD(+) | intracellular | 1.8.1.4 | - | -
MNXR63852_i | H(+) + a [2-oxoglutarate dehydrogenase E2 protein] N6-dihydrolipoyl-L-lysine + succinyl-CoA <=> CoA + a [2-oxoglutarate dehydrogenase E2 protein] N6-S-succinyldihydrolipoyl-L-lysine | intracellular | 2.3.1.61 | - | -
MNXR19607_i | 2 H(+) + a [2-oxoglutarate dehydrogenase E2 protein] N6-lipoyl-L-lysine + 2-oxoglutarate <=> a [2-oxoglutarate dehydrogenase E2 protein] N6-S-succinyldihydrolipoyl-L-lysine + CO(2) | intracellular | 1.2.4.2 | MetaCyc_GHA5_967_MONOMER or MetaCyc_GHA5_972_MONOMER or MetaCyc_GHA5_973_MONOMER | -
MNXR24112_i | H(+) + pyruvate + a [pyruvate dehydrogenase E2 protein] N6-lipoyl-L-lysine <=> CO(2) + a [pyruvate dehydrogenase E2 protein] N6-S-acetyldihydrolipoyl-L-lysine | intracellular | 1.2.4.1 | MetaCyc_GHA5_972_MONOMER or MetaCyc_GHA5_973_MONOMER | -
MNXR62612_i | Thiamine diphosphate + a [pyruvate dehydrogenase E2 protein] N6-S-acetyldihydrolipoyl-L-lysine <=> a [pyruvate dehydrogenase E2 protein] N6-lipoyl-L-lysine + 2-Hydroxyethyl-ThPP | intracellular | - | MetaCyc_GHA5_972_MONOMER or MetaCyc_GHA5_973_MONOMER | -
MNXR56370_i: 2-Acetolactate pyruvate-lyase (carboxylating) | pyruvate + 2-Hydroxyethyl-ThPP <=> H(+) + 2-acetyllactate + Thiamine diphosphate | intracellular | 2.2.1.6 | NIS_0810 or NIS_0811 | -
MNXR63289_i | H(+) + 2-acetyllactate + an oxidized electron acceptor <=> CO(2) + butane-2,3-dione + AH2 | intracellular | - | - | -
MNXR62055_i | H2O + 3-demethylubiquinol-8 + an oxidized electron acceptor <=> 5-methoxy-2-methyl-3-octaprenylhydroquinone + AH2 + dioxygen | intracellular | 1.14.-.- | - | -
MNXR36762_i | H(+) + 5-methoxy-2-methyl-3-octaprenylhydroquinone + S-adenosyl-L-homocysteine <=> S-adenosyl-L-methionine + 6-methoxy-2-octaprenylhydroquinone | intracellular | 2.1.1.201 | MetaCyc_GHA5_450_MONOMER | -
MNXR36761_i | H2O + NADP(+) + 6-methoxy-2-octaprenylhydroquinone <=> H(+) + 2-methoxy-6-(all-trans-octaprenyl)phenol + dioxygen + NADPH | intracellular | 1.14.13.- | - | -
MNXR22261_i | H(+) + 2-iminoacetate + hydrogen peroxide <=> glycine + dioxygen | intracellular | 1.4.3.19 | - | -
MNXR20389_i | glycine + a [glycine-cleavage complex H protein] N6-lipoyl-L-lysine <=> a [glycine-cleavage complex H protein] N6-aminomethyldihydrolipoyl-L-lysine + CO(2) | intracellular | 1.4.4.2 | - | -
MNXR4550_i: pyruvate carboxy-lyase (acetaldehyde-forming) | H(+) + pyruvate <=> CO(2) + acetaldehyde | intracellular | 4.1.1.1, 4.1.1.7, 4.1.1.72, 4.1.1.74, 4.1.1.82 | MetaCyc_GHA5_967_MONOMER | -
MNXR19333_i | nitroethane + dioxygen <=> nitrite + acetaldehyde + MNXM9214_i | intracellular | 1.13.12.16 | MetaCyc_GHA5_799_MONOMER | -
MNXR62271_i | ethanol + L-glutamine residue <=> an ubiquinol + acetaldehyde | intracellular | 1.1.5.5 | MetaCyc_GHA5_1804_MONOMER | -
MNXR64189_i | succinate(2-) + L-glutamine residue <=> an ubiquinol + fumarate(2-) | intracellular | 1.3.5.1 | MetaCyc_GHA5_723_MONOMER | -